AGORA2 Klebsiella pneumoniae subsp pneumoniae KPNIH6: Taurine and hypotaurine metabolism
Organism: Klebsiella pneumoniae subsp pneumoniae KPNIH6
3 reactions and 7 genes.
Reactions are grouped by the subsystem they have in other AGORA2 strains.

1. 3-Sulfoalanine Carboxy-Lyase (LCYSTCBOXL), EC 4.1.1.15, 4.1.1.29
   L-cysteate(1-) + H+ -> CO2 + Taurine  (cytoplasm)
   Genes: WP_002916576.1
   Rhea 25224; KEGG R01682; MetaNetX MNXR101032

2. L-arginine:taurine amidinotransferase (TAUAT)
   L-arginine + Taurine <-> Ornithine + Taurocyamine  (cytoplasm)
   Genes: KPNIH6_RS21440 or WP_002913732.1 or KPNIH6_RS10260 or WP_002887897.1 or KPNIH6_RS23525

3. Hypotaurine:NAD+ Oxidoreductase (r0381)
   H2O + Hypotaurine + NAD+ <-> H+ + NADH + Taurine  (cytoplasm)
   Genes: WP_002921271.1
   MetaNetX MNXR105333

Genes: WP_002916576.1, KPNIH6_RS21440, WP_002913732.1, KPNIH6_RS10260, WP_002887897.1, KPNIH6_RS23525, WP_002921271.1